Drug metabolism - cytochrome P450 in Streptococcus uberis
Subsystem of 1349.246 (emmamglass/ProbioticsAndWomensHealth), a genome-scale metabolic model of Streptococcus uberis. It holds 4 reactions and 4 genes.
The model file names no subsystems; reactions are grouped by the subsystem or pathway that their identifiers have in BiGG, VMH, KEGG or MetaCyc, so a group may be only a fragment of its pathway.
Gene identifiers with a prefix, such as sjp:SJA_C1, appear to be sequence matches in KEGG and can belong to other species.

1. 4-Glutathionyl Cyclophosphamide Hydrolase, EC 2.5.1.18
   Aldophosphamide + GSH ⇌ 4-Glutathionyl cyclophosphamide + H2O  (cytosol)
   Genes: sjp:SJA_C1-19860 or sar:SAR0971

2. 2-phenyl-1,3-propanediol monocarbamate:NAD+ oxidoreductase, EC 1.1.1.1
   2-Phenyl-1,3-propanediol monocarbamate + NAD ⇌ 3-Carbamoyl-2-phenylpropionaldehyde + NADH + H+  (cytosol)
   Genes: sub:SUB0101 or sub:SUB1076

3. 4-hydroxy-5-phenyltetrahydro-1,3-oxazin-2-one:NAD+ oxidoreductase, EC 1.1.1.1
   4-Hydroxy-5-phenyltetrahydro-1,3-oxazin-2-one + NAD → 5-Phenyl-1,3-oxazinane-2,4-dione + NADH + H+  (cytosol)
   Genes: sub:SUB0101 or sub:SUB1076

4. alcophosphamide:NAD+ oxidoreductase, EC 1.1.1.1
   NADH + H+ + Aldophosphamide ⇌ Alcophosphamide + NAD  (cytosol)
   Genes: sub:SUB0101 or sub:SUB1076